One subsystem of AGORA2 Yersinia enterocolitica subsp palearctica 647 5307, a genome-scale metabolic model of Yersinia enterocolitica subsp palearctica 647 5307, version 2.01: 13 reactions and 15 genes.

reaction | equation | compartment | EC | gene rule | PMID
adenylsuccinate lyase | N6-(1,2-Dicarboxyethyl)-AMP ⇌ AMP + Fumarate | cytosol | 4.3.2.2 | (YEPA_RS13700 or WP_005158022.1) or (WP_005158022.1 or YEPA_RS13700) | -
adenylosuccinate lyase | (S)-2-[5-Amino-1-(5-phospho-D-ribosyl)imidazole-4-carboxamido]succinate ⇌ 5-Amino-1-(5-Phospho-D-ribosyl)imidazole-4-carboxamide + Fumarate | cytosol | 4.3.2.2 | (YEPA_RS13700 or WP_005158022.1) or (YEPA_RS13700 or WP_005158022.1) | -
Phosphoribosylaminoimidazolecarboxamide Formyltransferase | 10-Formyltetrahydrofolate + 5-Amino-1-(5-Phospho-D-ribosyl)imidazole-4-carboxamide ⇌ 5-Formamido-1-(5-phospho-D-ribosyl)imidazole-4-carboxamide + 5,6,7,8-Tetrahydrofolate | cytosol | 2.1.2.3 | 940288.3.4155_12.peg | -
IMP Cyclohydrolase | H2O + IMP ⇌ 5-Formamido-1-(5-phospho-D-ribosyl)imidazole-4-carboxamide | cytosol | 2.1.2.3, 3.5.4.10 | 940288.3.4155_12.peg | -
Glutamine Phosphoribosyldiphosphate Amidotransferase | L-glutamine + H2O + 5-Phospho-alpha-D-ribose 1-diphosphate → L-glutamate + Diphosphate + 5-Phospho-beta-D-ribosylamine | cytosol | 2.4.2.14 | 940288.3.456.peg | -
phosphoribosylglycinamide synthetase | ATP + Glycine + 5-Phospho-beta-D-ribosylamine → ADP + N1-(5-Phospho-D-ribosyl)glycinamide + H+ + phosphate | cytosol | 6.3.4.13 | 940288.3.4156.peg | -
phosphoribosylglycinamide formyltransferase, irreversible | 10-Formyltetrahydrofolate + N1-(5-Phospho-D-ribosyl)glycinamide → N2-Formyl-N1-(5-phospho-D-ribosyl)glycinamide + H+ + 5,6,7,8-Tetrahydrofolate | cytosol | 2.1.2.2 | 940288.3.1169_3.peg or 940288.3.2616_4.peg | -
Phosphoribosylformylglycinamidine Synthase | ATP + N2-Formyl-N1-(5-phospho-D-ribosyl)glycinamide + L-glutamine + H2O → ADP + 2-(Formamido)-N1-(5-phospho-D-ribosyl)acetamidine + L-glutamate + H+ + phosphate | cytosol | 6.3.5.3 | 940288.3.1072_5_6.peg or 940288.3.1072_5_6.peg | -
phosphoribosylaminoimidazole synthase | ATP + 2-(Formamido)-N1-(5-phospho-D-ribosyl)acetamidine → ADP + 5-amino-1-(5-phospho-D-ribosyl)imidazole + 2 H+ + phosphate | cytosol | 6.3.3.1 | 940288.3.1170_8.peg | -
Phosphoribosylaminoimidazole carboxylase | 5-amino-1-(5-phospho-D-ribosyl)imidazole + ATP + Bicarbonate → 5-amino-1-(5-phospho-D-ribosyl)imidazole-4-carboxylate + ADP + H+ + phosphate | cytosol | 4.1.1.21 | 940288.3.3262_22.peg or 940288.3.3263_9.peg | -
phosphoribosylaminoimidazolesuccinocarboxamide synthase | 5-amino-1-(5-phospho-D-ribosyl)imidazole-4-carboxylate + L-aspartate + ATP → (S)-2-[5-Amino-1-(5-phospho-D-ribosyl)imidazole-4-carboxamido]succinate + ADP + H+ + phosphate | cytosol | 6.3.2.6 | 940288.3.1182_10.peg | -
GAR transformylase-T | ATP + Formate + N1-(5-Phospho-D-ribosyl)glycinamide → ADP + N2-Formyl-N1-(5-phospho-D-ribosyl)glycinamide + H+ + phosphate | cytosol | 2.1.2.- | WP_005163617.1 or YEPA_RS13355 | -
Insosine Kinase | ATP + Inosine → ADP + H+ + IMP | cytosol | 2.7.1.73 | YEPA_RS16570 | -

Subsystem: Purine synthesis